AGORA2 Escherichia coli TW10246: Tetrahydrobiopterin metabolism
Organism: Escherichia coli TW10246
3 reactions and 2 genes.

1. 6, 7-Dihydropteridine Reductase, EC 1.5.1.34
   6,7-dihydrobiopterin + H+ + NADH → NAD+ + 5,6,7,8-tetrahydrobiopterin  (cytosol)
   Genes: ECTW10246_RS14655

2. GTP Cyclohydrolase I, EC 3.5.4.16
   GTP + H2O → 7,8-dihydroneopterin 3-triphosphate(4-) + Formate + H+  (cytosol)
   Genes: 1005517.3.3315_1.peg

3. NADPH:6, 7-Dihydropteridine Oxidoreductase Ec:1.5.1.34
   6,7-dihydrobiopterin + H+ + NADPH → NADP+ + 5,6,7,8-tetrahydrobiopterin  (cytosol)
   Genes: ECTW10246_RS14655